# Cardiolipin Biosynthesis CL(18:0/18:1(9Z)/16:0/18:1(9Z)) (SMP0212488)

Organism: Homo sapiens
Category: Metabolite Pathway / Metabolic

## Summary
Cardiolipin (CL) is an important component of the inner mitochondrial membrane where it constitutes about 20% of the total lipid composition. It is essential for the optimal function of numerous enzymes that are involved in mitochondrial energy metabolism (Wikipedia). Cardiolipin biosynthesis occurs mainly in the mitochondria, but there also exists an alternative synthesis route for CDP-diacylglycerol that takes place in the endoplasmic reticulum. This second route may supplement this pathway. All membrane-localized enzymes are coloured dark green in the image. First, dihydroxyacetone phosphate (or glycerone phosphate) from glycolysis is used by the cytosolic enzyme glycerol-3-phosphate dehydrogenase [NAD(+)] to synthesize sn-glycerol 3-phosphate. Second, the mitochondrial outer membrane enzyme glycerol-3-phosphate acyltransferase esterifies an acyl-group to the sn-1 position of sn-glycerol 3-phosphate to form 1-acyl-sn-glycerol 3-phosphate (lysophosphatidic acid or LPA). Third, the enzyme 1-acyl-sn-glycerol-3-phosphate acyltransferase converts LPA into phosphatidic acid (PA or 1,2-diacyl-sn-glycerol 3-phosphate) by esterifying an acyl-group to the sn-2 position of the glycerol backbone. PA is then transferred to the inner mitochondrial membrane to continue cardiolipin synthesis. Fourth, magnesium-dependent phosphatidate cytidylyltransferase catalyzes the conversion of PA into CDP-diacylglycerol. Fifth, CDP-diacylglycerol--glycerol-3-phosphate 3-phosphatidyltransferase synthesizes phosphatidylglycerophosphate (PGP). Sixth, phosphatidylglycerophosphatase and protein-tyrosine phosphatase dephosphorylates PGP to form phosphatidylglycerol (PG). Last, cardiolipin synthase catalyzes the synthesis of cardiolipin by transferring a phosphatidyl group from a second CDP-diacylglycerol to PG. It requires a divalent metal cation cofactor.

## Reactions among these elements
1. Dihydroxyacetone phosphate + NADH => Glycerol 3-phosphate + NAD; enzyme: Glycerol-3-phosphate dehydrogenase [NAD(+)], cytoplasmic (GPD1)
2. LysoPA(18:0/0:0) + Oleoyl-CoA => PA(18:0/18:1(9Z)) + Coenzyme A; enzyme: 1-Acyl-sn-glycerol-3-phosphate acyltransferase epsilon (AGPAT5)
3. Cytidine triphosphate + PA(18:0/18:1(9Z)) => Pyrophosphate + CDP-DG(18:0/18:1(9Z)); enzyme: Phosphatidate cytidylyltransferase 2 (CDS2)
4. CDP-DG(18:0/18:1(9Z)) + Glycerol 3-phosphate => PGP(18:0/18:1(9Z)) + Cytidine monophosphate; enzyme: CDP-diacylglycerol--glycerol-3-phosphate 3-phosphatidyltransferase, mitochondrial (PGS1)

## Proteins
Glycerol-3-phosphate dehydrogenase [NAD(+)], cytoplasmic (GPD1, P21695); 1-Acyl-sn-glycerol-3-phosphate acyltransferase epsilon (AGPAT5, Q9NUQ2); Phosphatidate cytidylyltransferase 2 (CDS2, O95674); CDP-diacylglycerol--glycerol-3-phosphate 3-phosphatidyltransferase, mitochondrial (PGS1, Q32NB8); Phosphatidylglycerophosphatase and protein-tyrosine phosphatase 1 (PTPMT1, Q8WUK0); Cardiolipin synthase (CRLS1, Q9UJA2); Glycerol-3-phosphate acyltransferase

## Genes in the diagram
GPAM

## Metabolites
CDP-DG(16:0/18:1(9Z)); CDP-DG(18:0/18:1(9Z)); Coenzyme A; Cytidine monophosphate; Cytidine triphosphate; Dihydroxyacetone phosphate; Glycerol 3-phosphate; Heptadecanoyl-CoA; Hydrogen Ion; LysoPA(18:0/0:0); NAD; NADH; Oleoyl-CoA; PA(18:0/18:1(9Z)); PG(16:0/16:0); PGP(18:0/18:1(9Z)); Phosphate; Pyrophosphate; Water

## References
PMID 16678169, PMID 21173190, PMID 22409430, PMID 18238778, PMID 24549054, PMID 7772607, PMID 14702039, PMID 17974005